Nicotinate and nicotinamide metabolism in an organism or community that the file does not name
Subsystem of 761 (emmaatlls/git_repository_emma), a genome-scale metabolic model of an organism or community that the file does not name. It holds 3 reactions and 2 genes.
The model file names no subsystems; reactions are grouped by the subsystem or pathway that their identifiers have in BiGG, VMH, KEGG or MetaCyc, so a group may be only a fragment of its pathway.

reaction | equation | compartment | EC | gene rule | PMID
L-aspartate oxidase | L-Aspartate + NAD+ → 2 H+ + Iminoaspartate + NADH | cytosol | 1.4.1.21 | CMKDEE_04040 | -
L-aspartate oxidase | L-Aspartate + NADP+ → 2 H+ + Iminoaspartate + NADPH | cytosol | 1.4.1.21 | CMKDEE_04040 | -
NAPRTase (rev) | H+ + Nicotinate + 5-Phospho-alpha-D-ribose 1-diphosphate ⇌ Nicotinate D-ribonucleotide + Diphosphate | cytosol | 2.4.2.11 | CMKDEE_01272 | -

Genes: CMKDEE_04040, CMKDEE_01272